A KEGG organism pathway
Organism: Methanocorpusculum labreanum (Prokaryotes > Archaea > Methanobacteriota > Methanocorpusculum)
Derived from the reference map by orthology, which does not show that the pathway is active here.

[Reaction sequence 1]
1. UMP <=> UDP. ATP + UMP <=> ADP + UDP (R00158, EC 2.7.4.22). Catalysed by uridylate kinase: Mlab_1003.
2. UDP <=> UTP. ATP + UDP <=> ADP + UTP (R00156, EC 2.7.4.6). Catalysed by nucleoside-diphosphate kinase: Mlab_1500.
3. UTP => CTP. ATP + UTP + Ammonia <=> ADP + Orthophosphate + CTP (R00571, EC 6.3.4.2). Catalysed by CTP synthase: Mlab_1134. Alternatively: ATP + UTP + L-Glutamine + H2O <=> ADP + Orthophosphate + CTP + L-Glutamate (R00573, EC 6.3.4.2). Catalysed by CTP synthase: Mlab_1134.
4. CTP <=> CDP. ATP + CDP <=> ADP + CTP (R00570, EC 2.7.4.6). Catalysed by nucleoside-diphosphate kinase: Mlab_1500.

[Reaction sequence 2]
1. IMP => N6-(1,2-Dicarboxyethyl)-AMP. GTP + IMP + L-Aspartate <=> GDP + Orthophosphate + N6-(1,2-Dicarboxyethyl)-AMP (R01135, EC 6.3.4.4). Catalysed by adenylosuccinate synthase: Mlab_0064.
2. N6-(1,2-Dicarboxyethyl)-AMP => AMP. N6-(1,2-Dicarboxyethyl)-AMP <=> Fumarate + AMP (R01083, EC 4.3.2.2). Catalysed by adenylosuccinate lyase: Mlab_1121.
3. AMP <=> ADP. ATP + AMP <=> 2 ADP (R00127, EC 2.7.4.3). Catalysed by adenylate kinase: Mlab_0105; adenylate kinase: Mlab_1127.
4. ADP <=> ATP. ATP + NDP <=> ADP + Nucleoside triphosphate (R00331, EC 2.7.4.6). Catalysed by nucleoside-diphosphate kinase: Mlab_1500.

[Reaction sequence 3]
1. ADP => dADP. dADP + Thioredoxin disulfide + H2O <=> Thioredoxin + ADP (R02017, EC 1.17.4.1). Catalysed by ribonucleoside-diphosphate reductase alpha chain: Mlab_0204.
2. dADP <=> dATP. ATP + dADP <=> ADP + dATP (R01137, EC 2.7.4.6). Catalysed by nucleoside-diphosphate kinase: Mlab_1500.
3. New starting compound: GDP => dGDP. dGDP + Thioredoxin disulfide + H2O <=> GDP + Thioredoxin (R02019, EC 1.17.4.1). Catalysed by ribonucleoside-diphosphate reductase alpha chain: Mlab_0204.
4. dGDP <=> dGTP. ATP + dGDP <=> ADP + dGTP (R01857, EC 2.7.4.6). Catalysed by nucleoside-diphosphate kinase: Mlab_1500.
5. New starting compound: CDP => dCDP. dCDP + Thioredoxin disulfide + H2O <=> Thioredoxin + CDP (R02024, EC 1.17.4.1). Catalysed by ribonucleoside-diphosphate reductase alpha chain: Mlab_0204.
6. dCDP <=> dCTP. ATP + dCDP <=> ADP + dCTP (R02326, EC 2.7.4.6). Catalysed by nucleoside-diphosphate kinase: Mlab_1500.
7. New starting compound: UDP <=> dUDP. dUDP + Thioredoxin disulfide + H2O <=> Thioredoxin + UDP (R02018, EC 1.17.4.1). Catalysed by ribonucleoside-diphosphate reductase alpha chain: Mlab_0204.
8. dUDP <=> dUTP. ATP + dUDP <=> ADP + dUTP (R02331, EC 2.7.4.6). Catalysed by nucleoside-diphosphate kinase: Mlab_1500.

[Reaction sequence 4 (genes listed for only part of it)]
1. UDP <=> dUDP. Reaction R02018 (Mlab_0204), as in step 7 of reaction sequence 3.
2. dUDP <=> dUTP. Reaction R02331 (Mlab_1500), as in step 8 of reaction sequence 3.
3. dUTP => dUMP. Reaction R02100. No gene is listed for this step.
4. dUMP => dTMP. dUMP + 5,10-Methylenetetrahydrofolate <=> Dihydrofolate + dTMP (R02101, EC 2.1.1.45). Catalysed by thymidylate synthase: Mlab_0109.
5. dTMP => dTDP. ATP + dTMP <=> ADP + dTDP (R02094, EC 2.7.4.9). Catalysed by dTMP kinase: Mlab_1334.
6. dTDP <=> dTTP. ATP + dTDP <=> ADP + dTTP (R02093, EC 2.7.4.6). Catalysed by nucleoside-diphosphate kinase: Mlab_1500.

[Reaction sequence 5 (genes listed for only part of it)]
1. IMP => Xanthosine 5'-phosphate. IMP + NAD+ + H2O <=> Xanthosine 5'-phosphate + NADH + H+ (R01130, EC 1.1.1.205). Catalysed by IMP dehydrogenase: Mlab_1382.
2. Xanthosine 5'-phosphate => GMP. ATP + Xanthosine 5'-phosphate + Ammonia <=> AMP + Diphosphate + GMP (R01230, EC 6.3.5.2). Catalysed by GMP synthase (glutamine-hydrolysing): Mlab_1133. Alternatively: ATP + Xanthosine 5'-phosphate + L-Glutamine + H2O <=> AMP + Diphosphate + GMP + L-Glutamate (R01231, EC 6.3.5.2). Catalysed by GMP synthase (glutamine-hydrolysing): Mlab_1133.
3. GMP <=> GDP. Reaction R00332. No gene is listed for this step.
4. GDP <=> GTP. ATP + GDP <=> ADP + GTP (R00330, EC 2.7.4.6). Catalysed by nucleoside-diphosphate kinase: Mlab_1500.

[Further reactions]
- IMP => Inosine. IMP + H2O <=> Inosine + Orthophosphate (R01126, EC 3.1.3.5). Catalysed by 5'/3'-nucleotidase: Mlab_0275.
- AMP => Adenosine. AMP + H2O <=> Adenosine + Orthophosphate (R00183, EC 3.1.3.5). Catalysed by 5'/3'-nucleotidase: Mlab_0275.
- GMP => Guanosine. GMP + H2O <=> Guanosine + Orthophosphate (R01227, EC 3.1.3.5). Catalysed by 5'/3'-nucleotidase: Mlab_0275.
- Adenine <=> AMP. AMP + Diphosphate <=> Adenine + 5-Phospho-alpha-D-ribose 1-diphosphate (R00190, EC 2.4.2.7). Catalysed by adenine phosphoribosyltransferase: Mlab_0219.
- AMP => Adenine. AMP + Orthophosphate <=> Adenine + D-Ribose 1,5-bisphosphate (R10836, EC 2.4.2.57). Catalysed by AMP phosphorylase: Mlab_0067.
- dGMP => Deoxyguanosine. dGMP + H2O <=> Deoxyguanosine + Orthophosphate (R01968, EC 3.1.3.5). Catalysed by 5'/3'-nucleotidase: Mlab_0275.
- Cytosine => Uracil. Cytosine + H2O <=> Uracil + Ammonia (R00974, EC 3.5.4.1). Catalysed by cytosine/creatinine deaminase: Mlab_1318.
- UMP => Uridine. UMP + H2O <=> Uridine + Orthophosphate (R00963, EC 3.1.3.5). Catalysed by 5'/3'-nucleotidase: Mlab_0275.
- UMP => Uracil. UMP + Orthophosphate <=> Uracil + D-Ribose 1,5-bisphosphate (R10838, EC 2.4.2.57). Catalysed by AMP phosphorylase: Mlab_0067.
- CMP => Cytidine. CMP + H2O <=> Cytidine + Orthophosphate (R00511, EC 3.1.3.5). Catalysed by 5'/3'-nucleotidase: Mlab_0275.
- Cytidine => CMP. ATP + Cytidine <=> ADP + CMP (R00513, EC 2.7.1.213). Catalysed by nucleoside kinase: Mlab_0932.
- CMP <=> CDP. ATP + CMP <=> ADP + CDP (R00512, EC 2.7.4.25). Catalysed by CMP/dCMP kinase: Mlab_0107.
- CMP => Cytosine. CMP + Orthophosphate <=> Cytosine + D-Ribose 1,5-bisphosphate (R10837, EC 2.4.2.57). Catalysed by AMP phosphorylase: Mlab_0067.
- dUMP => dUDP. ATP + dUMP <=> ADP + dUDP (R02098, EC 2.7.4.9). Catalysed by dTMP kinase: Mlab_1334.
- dUMP => Deoxyuridine. dUMP + H2O <=> Deoxyuridine + Orthophosphate (R02102, EC 3.1.3.5). Catalysed by 5'/3'-nucleotidase: Mlab_0275.
- dCMP => Deoxycytidine. dCMP + H2O <=> Deoxycytidine + Orthophosphate (R01664, EC 3.1.3.5). Catalysed by 5'/3'-nucleotidase: Mlab_0275.
- dCMP <=> dCDP. ATP + dCMP <=> ADP + dCDP (R01665, EC 2.7.4.25). Catalysed by CMP/dCMP kinase: Mlab_0107.
- dCTP => dUTP. dCTP + H2O <=> dUTP + Ammonia (R02325, EC 3.5.4.13). Catalysed by dCTP deaminase: Mlab_0075, Mlab_0543.
- dTMP => Thymidine. dTMP + H2O <=> Thymidine + Orthophosphate (R01569, EC 3.1.3.5). Catalysed by 5'/3'-nucleotidase: Mlab_0275.
- Inosine <=> IMP. ATP + Inosine <=> ADP + IMP (R01131, EC 2.7.1.73). Catalysed by nucleoside kinase: Mlab_0932.
- Xanthosine 5'-phosphate => Xanthosine. Xanthosine 5'-phosphate + H2O <=> Xanthosine + Orthophosphate (R02719, EC 3.1.3.5). Catalysed by 5'/3'-nucleotidase: Mlab_0275.
- Guanosine <=> GMP. ATP + Guanosine <=> ADP + GMP (R01228, EC 2.7.1.73). Catalysed by nucleoside kinase: Mlab_0932.
- XTP => Xanthosine 5'-phosphate. XTP + H2O <=> Xanthosine 5'-phosphate + Diphosphate (R02720, EC 3.6.1.66). Catalysed by XTP/dITP diphosphohydrolase: Mlab_0652.
- dIDP <=> dITP. ATP + dIDP <=> ADP + dITP (R03530, EC 2.7.4.6). Catalysed by nucleoside-diphosphate kinase: Mlab_1500.
- dITP => 2'-Deoxyinosine 5'-phosphate. dITP + H2O <=> 2'-Deoxyinosine 5'-phosphate + Diphosphate (R03531, EC 3.6.1.66). Catalysed by XTP/dITP diphosphohydrolase: Mlab_0652.
- 2'-Deoxyinosine 5'-phosphate => Deoxyinosine. 2'-Deoxyinosine 5'-phosphate + H2O <=> Deoxyinosine + Orthophosphate (R12958, EC 3.1.3.5). Catalysed by 5'/3'-nucleotidase: Mlab_0275.
- IDP <=> ITP. ATP + IDP <=> ADP + ITP (R00722, EC 2.7.4.6). Catalysed by nucleoside-diphosphate kinase: Mlab_1500.
- dAMP <=> dADP. ATP + dAMP <=> ADP + dADP (R01547, EC 2.7.4.3). Catalysed by adenylate kinase: Mlab_0105; adenylate kinase: Mlab_1127.
- dAMP => Deoxyadenosine. dAMP + H2O <=> Deoxyadenosine + Orthophosphate (R02088, EC 3.1.3.5). Catalysed by 5'/3'-nucleotidase: Mlab_0275.

The pathway described above: Nucleotide metabolism - Methanocorpusculum labreanum
KEGG pathway mla01232
Class: Pathway map

[Modules complete in this genome]
- Adenine ribonucleotide biosynthesis, IMP => ADP,ATP (M00049)
- Pyrimidine ribonucleotide biosynthesis, UMP => UDP/UTP,CDP/CTP (M00052)
